One subsystem of AGORA2 Yersinia enterocolitica subsp enterocolitica 8081, a genome-scale metabolic model of Yersinia enterocolitica subsp enterocolitica 8081, version 2.01: 21 reactions and 29 genes.

reaction | equation | compartment | EC | gene rule | PMID
aspartate kinase, irreversible | L-aspartate + ATP → 4-Phospho-L-aspartate + ADP | cytosol | - | 393305.7.203.peg or 393305.7.4121.peg or 393305.7.694.peg | -
aspartate-semialdehyde dehydrogenase | L-Aspartate 4-semialdehyde + NADP+ + phosphate ⇌ 4-Phospho-L-aspartate + H+ + NADPH | cytosol | 1.2.1.11 | 393305.7.4277_2.peg | -
choline dehydrogenase | Choline + NAD+ → betaine aldehyde + H+ + NADH | cytosol | 1.1.1.-, 1.1.1.1 | g.26596.CDS.3076 or g.26596.CDS.2968 | -
glycerate dehydrogenase | H+ + 3-hydroxypyruvate + NADH ⇌ D-glycerate + NAD+ | cytosol | 1.1.1.29 | (g.26596.CDS.2778 or g.26596.CDS.4442) or (g.26596.CDS.4442 or g.26596.CDS.2778) or (g.26596.CDS.4442 or g.26596.CDS.2778) | -
Glycerate dehydrogenase (NADP) | H+ + 3-hydroxypyruvate + NADPH ⇌ D-glycerate + NADP+ | cytosol | 1.1.1.79, 1.1.1.81 | (g.26596.CDS.2778 or g.26596.CDS.4442) or (g.26596.CDS.4442 or g.26596.CDS.2778) | -
homoserine dehydrogenase (NADH) | L-homoserine + NAD+ ⇌ L-Aspartate 4-semialdehyde + H+ + NADH | cytosol | 1.1.1.3 | 393305.7.203_1.peg or 393305.7.694_1.peg | -
homoserine dehydrogenase (NADPH) | L-homoserine + NADP+ ⇌ L-Aspartate 4-semialdehyde + H+ + NADPH | cytosol | 1.1.1.3 | 393305.7.203.peg or 393305.7.694.peg | -
homoserine kinase | ATP + L-homoserine → ADP + H+ + O-phosphonato-L-homoserine(2-) | cytosol | 2.7.1.39 | 393305.7.695_6.peg | -
Threonine Synthase | H2O + O-phosphonato-L-homoserine(2-) → phosphate + L-threonine | cytosol | 4.2.3.1 | 393305.7.696.peg | -
Threonine aldolase | L-threonine → Acetaldehyde + Glycine | cytosol | - | 393305.7.1631.peg | -
glycine-cleavage complex | Glycine + H+ + Lipoylprotein → S-Aminomethyldihydrolipoylprotein + CO2 | cytosol | 1.4.4.2 | g.26596.CDS.3784 | -
glycine cleavage complex | S-Aminomethyldihydrolipoylprotein + 5,6,7,8-Tetrahydrofolate → Dihydrolipolprotein + 5,10-Methylenetetrahydrofolate + Ammonium | cytosol | 2.1.2.10 | (g.26596.CDS.3196 and g.26596.CDS.3700) or g.26596.CDS.1429 | -
glycine-cleavage complex | Dihydrolipolprotein + NAD+ → H+ + Lipoylprotein + NADH | cytosol | 1.8.1.4 | g.26596.CDS.939 or (g.26596.CDS.3700 and g.26596.CDS.3784) or unknown genes and g.26596.CDS.3700) | -
Glycine Hydroxymethyltransferase, Reversible | L-serine + 5,6,7,8-Tetrahydrofolate ⇌ Glycine + H2O + 5,10-Methylenetetrahydrofolate | cytosol | 2.1.2.1 | 393305.7.1145.peg | -
glycine C-acetyltransferase irreversible | Acetyl-CoA + Glycine → L-2-amino-3-oxobutanoic acid + CoA | cytosol | - | 393305.7.162_4.peg | -
L-threonine dehydrogenase | NAD+ + L-threonine → L-2-amino-3-oxobutanoic acid + H+ + NADH | cytosol | 1.1.1.103 | 393305.7.163.peg | -
L-Threonine Deaminase | L-threonine → 2-Oxobutanoate + Ammonium | cytosol | 4.3.1.19 | 393305.7.244_3.peg or 393305.7.431_2.peg or 393305.7.4435_3.peg | -
Phosphoserine Transaminase | 3-phosphonatooxypyruvate(3-) + L-glutamate → 2-Oxoglutarate + O-Phospho-L-serine | cytosol | 2.6.1.52 | 393305.7.1664_2.peg | -
Phosphoserine Phosphatase (L-Serine) | H2O + O-Phospho-L-serine → phosphate + L-serine | cytosol | 3.1.3.3 | 393305.7.1592_4.peg or 393305.7.670_4.peg | -
L-Serine hydro-lyase (adding homocysteine) | Hydrogen sulfide + L-serine → L-cysteine + H2O | cytosol | - | g.26596.CDS.1263 | -
d_Serine deaminase | D-serine → Ammonium + Pyruvate | cytosol | 4.3.1.18 | g.26596.CDS.888 | -

Genes: 393305.7.4277_2.peg, 393305.7.203.peg, 393305.7.4121.peg, 393305.7.694.peg, g.26596.CDS.3076, g.26596.CDS.2968, g.26596.CDS.1263, g.26596.CDS.3784, g.26596.CDS.3196, g.26596.CDS.3700, g.26596.CDS.1429, g.26596.CDS.939, 393305.7.1145.peg, 393305.7.162_4.peg, g.26596.CDS.2778, g.26596.CDS.4442, 393305.7.203_1.peg, 393305.7.694_1.peg, 393305.7.695_6.peg, 393305.7.1664_2.peg, 393305.7.1592_4.peg, 393305.7.670_4.peg, g.26596.CDS.888, 393305.7.1631.peg, 393305.7.163.peg, 393305.7.244_3.peg, 393305.7.431_2.peg, 393305.7.4435_3.peg, 393305.7.696.peg

Subsystem: Glycine, serine, alanine, and threonine metabolism